One subsystem of bin9_IDBA_re-assembly_contigs.fa_assembly.RAST.mdl (vicru93/Community-scale-metabolic-modelling-in-AD), a genome-scale metabolic model of an organism or community that the file does not name: 8 reactions and 11 genes.
The model file names no subsystems; reactions are grouped by the subsystem or pathway that their identifiers have in BiGG, VMH, KEGG or MetaCyc, so a group may be only a fragment of its pathway.

1. 2-dehydro-3-deoxy-D-gluconate-6-phosphate D-glyceraldehyde-3-phosphate-lyase, EC 4.1.2.14, 4.1.2.-
   2-Keto-3-deoxy-6-phosphogluconate -> Pyruvate + Glyceraldehyde3-phosphate  (cytosol)
   Genes: bin9_IDBA_re-assembly_contigs.fa_assembly.RAST.CDS.693
   Rhea 17092, 17090; KEGG R05605; MetaNetX MNXR97897

2. 2-dehydro-3-deoxy-D-gluconate D-glyceraldehyde-lyase (pyruvate-forming), EC 4.1.2.51, 4.1.2.-
   2-keto-3-deoxygluconate <-> Pyruvate + D-Glyceraldehyde  (cytosol)
   Genes: bin9_IDBA_re-assembly_contigs.fa_assembly.RAST.CDS.693
   Rhea 35586; KEGG R08570; MetaNetX MNXR139622

3. 2-deoxy-D-ribose-5-phosphate acetaldehyde-lyase (D-glyceraldehyde-3-phosphate-forming), EC 4.1.2.4
   deoxyribose-5-phosphate <-> Acetaldehyde + Glyceraldehyde3-phosphate  (cytosol)
   Genes: bin9_IDBA_re-assembly_contigs.fa_assembly.RAST.CDS.14 and bin9_IDBA_re-assembly_contigs.fa_assembly.RAST.CDS.14_mRNA and bin9_IDBA_re-assembly_contigs.fa_assembly.RAST.CDS.803_mRNA and bin9_IDBA_re-assembly_contigs.fa_assembly.RAST.CDS.803
   KEGG R01066; MetaNetX MNXR141859, MNXR97787

4. D-ribose-5-phosphate aldose-ketose-isomerase, EC 5.3.1.6
   ribose-5-phosphate <-> D-Ribulose5-phosphate  (cytosol)
   Genes: bin9_IDBA_re-assembly_contigs.fa_assembly.RAST.CDS.1835_mRNA and bin9_IDBA_re-assembly_contigs.fa_assembly.RAST.CDS.1835
   Rhea 14660; KEGG R01056; MetaNetX MNXR106809

5. D-Ribulose-5-phosphate 3-epimerase, EC 5.1.3.1
   D-Ribulose5-phosphate <-> D-Xylulose5-phosphate  (cytosol)
   Genes: bin9_IDBA_re-assembly_contigs.fa_assembly.RAST.CDS.947 and bin9_IDBA_re-assembly_contigs.fa_assembly.RAST.CDS.947_mRNA
   Rhea 13680; KEGG R01529; MetaNetX MNXR104083

6. 6-Phospho-D-glucono-1,5-lactone lactonohydrolase, EC 3.1.1.31
   6-phospho-D-glucono-1-5-lactone + H2O -> H+ + 6-Phospho-D-gluconate  (cytosol)
   Rhea 12559, 12557; KEGG R02035; MetaNetX MNXR102539

7. 6-Phospho-D-gluconate:NADP+ 2-oxidoreductase (decarboxylating), EC 1.1.1.44, 1.1.1.351
   NADP + 6-Phospho-D-gluconate -> NADPH + CO2 + D-Ribulose5-phosphate  (cytosol)
   Genes: bin9_IDBA_re-assembly_contigs.fa_assembly.RAST.CDS.807_mRNA and bin9_IDBA_re-assembly_contigs.fa_assembly.RAST.CDS.807
   Rhea 10119, 10117; KEGG R01528; MetaNetX MNXR100389

8. ATP:D-ribose-5-phosphate diphosphotransferase, EC 2.7.6.1
   ATP + ribose-5-phosphate -> AMP + H+ + PRPP  (cytosol)
   Rhea 15612; KEGG R01049; MetaNetX MNXR106802

Subsystem: Pentose phosphate pathway